A KEGG organism pathway
Organism: Taylorella equigenitalis ATCC 35865 (Prokaryotes > Bacteria > Betaproteobacteria > Taylorella)
The steps and any description are KEGG's general ones. This genome's genes are matched to them by orthology.

Interactions and regulation (reference wiring, genes placed by orthology)
* Orthophosphate is linked to the complex of pstB + pstA + pstC + pstS (relation type not given).
* L-Lysine/L-Arginine/L-Ornithine is linked to the complex of KUI_0039 [argT] + KUI_0040 [hisQ] + KUI_0041 [hisM] + KUI_0042 [hisP] (relation type not given).
* L-Histidine is linked to the complex of KUI_0042 [hisP] + KUI_0040 [hisQ] + KUI_0041 [hisM] (relation type not given).
* Lipopolysaccharide is linked to the complex of KUI_0412 [wzt] + KUI_0411 [wzm] (relation type not given).
* Fe3+ is linked to the complex of KUI_1065 [afuC]/KUI_0966 [afuC] + KUI_1064 [afuB]/KUI_0967 [afuB] + KUI_1063 [afuA]/KUI_0968 [afuA] (relation type not given).
* L-Amino acid is linked to the complex of KUI_0195 [aapP] + KUI_0194 [aapM] + KUI_0193 [aapQ] + KUI_0377 [aapJ] (relation type not given).
* Lipoprotein is linked to the complex of lolD + lolC (relation type not given).
* Putrescine is linked to the complex of KUI_0724 [potI] + potG + potF + KUI_0723 [potH] (relation type not given).
* L-Arginine/L-Ornithine is linked to the complex of KUI_0311 [aotQ] + KUI_0310 [aotM] + KUI_0312 [aotJ] (relation type not given).
* Lipopolysaccharide is linked to the complex of KUI_0254 [lptB] + KUI_1401 [lptG] + KUI_0512 [lptF] (relation type not given).
* L-Valine/L-Leucine/L-Isoleucine is linked to the complex of KUI_0481 [livF]/KUI_0775 [livF] + livG/KUI_0480 [livG] + KUI_0773 [livM] + KUI_0479 [livH]/KUI_0772 [livH] + KUI_1056 [livK] group (KUI_1056 [livK], KUI_0476 [livK], KUI_0477 [livK], KUI_0478 [livK], KUI_0770 [livK]) (relation type not given).
* D-Methionine is linked to the complex of KUI_1558 [metN] + KUI_1557 [metI] + KUI_1556 [metQ]/KUI_0708 [metQ] (relation type not given).
* Oligopeptide is linked to the complex of oppF + oppD + oppC + oppB + oppA (relation type not given).
* Dipeptide/Heme/5-Aminolevulinate is linked to the complex of dppF + dppD + dppC + dppB + KUI_0430 [dppA]/KUI_0431 [dppA] (relation type not given).
* Dipeptide is linked to the complex of KUI_0008 [dppD] + KUI_0007 [dppC] + dppB + KUI_0009 [dppE] (relation type not given).
* Glutathione is linked to the complex of KUI_1365 [gsiA] + KUI_1368 [gsiD] + KUI_1367 [gsiC] + KUI_1366 [gsiB] (relation type not given).
* Phospholipid is linked to the complex of KUI_1482 [mlaF] + KUI_1481 [mlaE] + KUI_1478 [mlaC] + vpsC (relation type not given).

Genes
* KUI_1063: solute binding protein [K02012]
* KUI_0968: extracellular solute-binding protein family 1 [K02012]
* KUI_1064: ABC transporter membrane protein [K02011]
* KUI_0967: binding-protein-dependent transport systems inner membrane component [K02011]
* KUI_1065: ABC transporter ATP-binding protein [K02010; EC 7.2.2.7]
* KUI_0966: ABC transporter related protein [K02010; EC 7.2.2.7]
* potF (KUI_0721): putrescine ABC transporter, substrate-binding protein [K11073]
* KUI_0724: putative inner membrane putrescine permease transport protein [K11074]
* KUI_0723: putative inner membrane putrescine permease transport protein [K11075]
* potG (KUI_0722): putrescine ABC transporter, ATP-binding protein [K11076; EC 7.6.2.16]
* KUI_1478: putative toluene resistance protein [K07323]
* vpsC (KUI_1480): Mce family protein, probably ABC transporter membrane protein [K02067]
* KUI_1481: putative ABC transporter membrane protein [K02066]
* KUI_1482: ABC transporter, ATP-binding protein [K02065]
* pstS (KUI_1224): phosphate ABC transporter, phosphate-binding periplasmic protein [K02040]
* pstC (KUI_1223): phosphate ABC transporter, permease protein [K02037]
* pstA (KUI_1222): phosphate ABC transporter, permease protein [K02038]
* pstB (KUI_1221): ATP-binding component of high-affinity phosphate-specific transport system [K02036; EC 7.3.2.1]
* KUI_0039: extracellular solute-binding protein [K10013]
* KUI_0041: ABC transporter permease protein [K10015]
* KUI_0040: ABC transporter, inner membrane subunit [K10016]
* KUI_0042: putative ABC transporter protein [K10017; EC 7.4.2.1]
* KUI_0377: periplasmic binding protein [K09969]
* KUI_0193: putative amino acid ABC transporter permease protein [K09970]
* KUI_0194: putative amino acid ABC transporter permease protein [K09971]
* KUI_0195: putative amino acid ABC transporter ATP-binding protein [K09972; EC 7.4.2.1]
* KUI_0312: putative solute binding protein [K10022]
* KUI_0310: putative amino acid ABC transporter, inner membrane protein [K10023]
* KUI_0311: putative polar amino acid ABC transporter, inner membrane subunit [K10024]
* KUI_1056: ligand binding protein of amino acid ABC transporter [K01999]
* KUI_0476: ABC transporter substrate-binding protein [K01999]
* KUI_0477: ABC transporter substrate-binding protein [K01999]
* KUI_0478: putative branched chain amino acid transporter, substrate binding protein [K01999]
* KUI_0770: extracellular ligand-binding receptor [K01999]
* KUI_0479: putative branched-chain amino acid transport system permease protein [K01997]
* KUI_0772: high-affinity branched-chain amino acid ABC transporter, permease protein [K01997]
* KUI_0480: putative branched-chain amino acid transport system protein [K01995]
* KUI_0773: high-affinity branched-chain amino acid ABC transporter, permease protein [K01998]
* livG (KUI_0774): high-affinity branched-chain amino acid transport, ATP-binding protein [K01995]
* KUI_0481: putative branched-chain amino acid ABC transporter, ATP-binding protein [K01996]
* KUI_0775: ABC transporter, ATP binding protein [K01996]
* KUI_1556: putative exported protein [K02073]
* KUI_0708: putative exported protein [K02073]
* KUI_1557: ABC transport system, permease [K02072]
* KUI_1558: ABC transporter ATP-binding protein [K02071]
* oppA (KUI_0231): oligopeptide transport system solute binding protein [K15580]
* oppA (KUI_0687): oligopeptide ABC transporter, oligopeptide-binding protein [K15580]
* oppB (KUI_0232): oligopeptide transport system permease protein [K15581]
* oppC (KUI_0233): oligopeptide transport system permease protein [K15582]
* oppD (KUI_0234): ABC transporter, ATP binding protein [K15583]
* oppF (KUI_0235): ABC transporter, ATP binding protein [K10823]
* KUI_0430: putative binding protein component of ABC dipeptide transporter [K12368]
* KUI_0431: putative binding protein component of ABC dipeptide transporter [K12368]
* dppB (KUI_0432): dipeptide transport system permease protein [K12369]
* dppC (KUI_0433): dipeptide ABC transporter, permease protein [K12370]
* dppD (KUI_0434): ATP-binding component of dipeptide ABC transporter [K12371]
* dppF (KUI_0435): dipeptide transport system ATP-binding protein [K12372]
* KUI_0009: ABC transporter (solute-binding protein) [K16199]
* dppB (KUI_0006): ABC transporter premease [K16200]
* KUI_0007: ABC transporter permease [K16201]
* KUI_0008: ABC transporter ATP-binding protein [K16202]
* KUI_1366: putative binding-protein-dependent transport periplasmic protein [K13889]
* KUI_1367: putative binding-protein-dependent transport permease protein [K13890]
* KUI_1368: ABC transporter permease protein [K13891]
* KUI_1365: oligo/dipeptide ABC transporter ATP-binding protein [K13892]
* KUI_0411: Wzm family protein [K09690]
* KUI_0412: Wzt family protein [K09691; EC 7.5.2.14]
* lolC (KUI_0650): lipoprotein releasing system permease component [K09808]
* lolD (KUI_0651): lipoprotein-releasing system ATP-binding protein LolD [K09810; EC 7.6.2.-]
* KUI_0512: putative membrane protein [K07091]
* KUI_1401: putative membrane protein [K11720]
* KUI_0254: LptB ABC transporter, ATP-binding protein [K06861; EC 7.5.2.5]
* ftsX (KUI_0191): cell division protein FtsX [K09811]
* ftsE (KUI_0192): Cell division ATP-binding protein, FtsE [K09812]
* KUI_0698: ATP-binding, ABC transporter protein [K14698; EC 7.-.-.-]
* KUI_0697: ABC transporter, ATP-binding protein [K14699; EC 7.-.-.-]
* msbA (KUI_0731): Lipid A exporting ATP-binding/permease ABC transporter [K11085; EC 7.5.2.6]
* KUI_1563: ABC transporter, hypothetical ATP-binding protein [K18893]
* KUI_0606: putative ABC transporter [K02471]
* KUI_0746: ABC type transport protein [K02471]

This pathway is ABC transporters - Taylorella equigenitalis ATCC 35865.
KEGG pathway tea02010
Class: Environmental Information Processing > Membrane transport

The ATP-binding cassette (ABC) transporters form one of the largest known protein families, and are widespread in bacteria, archaea, and eukaryotes. They couple ATP hydrolysis to active transport of a wide variety of substrates such as ions, sugars, lipids, sterols, peptides, proteins, and drugs. The structure of a prokaryotic ABC transporter usually consists of three components; typically two integral membrane proteins each having six transmembrane segments, two peripheral proteins that bind and hydrolyze ATP, and a periplasmic (or lipoprotein) substrate-binding protein. Many of the genes for the three components form operons as in fact observed in many bacterial and archaeal genomes. On the other hand, in a typical eukaryotic ABC transporter, the membrane spanning protein and the ATP-binding protein are fused, forming a multi-domain protein with the membrane-spanning domain (MSD) and the nucleotide-binding domain (NBD).
